Water-water cycle in an organism or community that the file does not name
Subsystem of Model Exported from COBRA Toolbox (emilpaulitz/PCM), a genome-scale metabolic model of an organism or community that the file does not name. It holds 8 reactions and 48 genes.

1. NADH:monodehydroascorbate oxidoreductase (R00095), EC 1.6.5.4
   NADH + H+, proton + 2 Monodehydroascorbate => NAD+ + 2 Ascorbate  (chloroplast)
   Genes: ATBay_0_1G57080

2. L-ascorbate:hydrogen-peroxide oxidoreductase (R00644), EC 1.11.1.11
   Hydrogen peroxide + Ascorbate => 2 H2O, water + Dehydroascorbate  (chloroplast)
   Genes: ATBay_0_1G69890 or ATBay_0_4G16090

3. photosystem II (PSII_h), EC 1.10.3.9
   2 H2O, water [chloroplast] + 4 H+, proton [chloroplast] + 4 Photon [chloroplast] + 2 Plastoquinone-9 [chloroplast] => O2, oxygen [chloroplast] + 2 Plastoquinol-9 [chloroplast] + 4 H+, proton [thylakoidLumen]
   Genes: (AtCg00020 and AtCg00070 and AtCg00080 and AtCg00220 and AtCg00270 and AtCg00280 and AtCg00300 and AtCg00550 and AtCg00560 and AtCg00570 and AtCg00580 and AtCg00680 and AtCg00690 and AtCg00700 and AtCg00710 and ATBay_0_1G15640 and ATBay_0_1G42830 and ATBay_0_1G60680 and ATBay_0_1G71390 and ATBay_0_2G13860 and ATBay_0_2G29910 and ATBay_0_3G30380 and (ATBay_0_3G46710 or ATBay_0_5G65160) and ATBay_0_4G14190) or (AtCg00020 and AtCg00070 and AtCg00080 and AtCg00220 and AtCg00270 and AtCg00280 and AtCg00300 and AtCg00550 and AtCg00560 and AtCg00570 and AtCg00580 and AtCg00680 and AtCg00690 and AtCg00700 and AtCg00710 and ATBay_0_1G15640 and ATBay_0_1G42830 and ATBay_0_1G60680 and ATBay_0_1G71390 and ATBay_0_2G13860 and ATBay_0_2G29910 and ATBay_0_3G30380 and (ATBay_0_3G46710 or ATBay_0_5G65160) and ATBay_0_4G28210) or (AtCg00020 and AtCg00070 and AtCg00080 and AtCg00220 and AtCg00270 and AtCg00280 and AtCg00300 and AtCg00550 and AtCg00560 and AtCg00570 and AtCg00580 and AtCg00680 and AtCg00690 and AtCg00700 and AtCg00710 and ATBay_0_1G15640 and ATBay_0_1G42830 and ATBay_0_1G60680 and ATBay_0_1G71390 and ATBay_0_2G13860 and ATBay_0_2G29910 and ATBay_0_3G30380 and ATBay_0_4G14190 and (ATBay_0_3G46710 or ATBay_0_5G65160)) or (AtCg00020 and AtCg00070 and AtCg00080 and AtCg00220 and AtCg00270 and AtCg00280 and AtCg00300 and AtCg00550 and AtCg00560 and AtCg00570 and AtCg00580 and AtCg00680 and AtCg00690 and AtCg00700 and AtCg00710 and ATBay_0_1G15640 and ATBay_0_1G42830 and ATBay_0_1G60680 and ATBay_0_1G71390 and ATBay_0_2G13860 and ATBay_0_2G29910 and ATBay_0_3G30380 and ATBay_0_4G28210 and (ATBay_0_3G46710 or ATBay_0_5G65160))

4. superoxide:superoxide oxidoreductase (R00275), EC 1.15.1.1
   2 H+, proton + 2 Superoxide <=> O2, oxygen + Hydrogen peroxide  (chloroplast)
   Genes: ATBay_0_2G27640

5. Mehler reaction, oxygen reduction from PSI (O2redPSI_h), EC 1.97.1.12
   O2, oxygen + Reduced ferredoxin => Oxidized ferredoxin + Superoxide  (chloroplast)
   Genes: (AtCg00340 and AtCg00350 and AtCg00510 and AtCg00630 and AtCg01060 and (ATBay_0_1G12070 or ATBay_0_4G13040) and ATBay_0_1G17280 and ATBay_0_1G37300 and ATBay_0_1G38210 and (ATBay_0_1G47940 or ATBay_0_3G25360) and ATBay_0_1G51150 and ATBay_0_2G20200 and ATBay_0_2G46090 and ATBay_0_4G19740 and ATBay_0_5G62570) or (AtCg00340 and AtCg00350 and AtCg00510 and AtCg00630 and AtCg01060 and (ATBay_0_1G12070 or ATBay_0_4G13040) and ATBay_0_1G17280 and ATBay_0_1G37300 and ATBay_0_1G38210 and ATBay_0_1G51150 and ATBay_0_2G20200 and ATBay_0_2G46090 and (ATBay_0_1G47940 or ATBay_0_3G25360) and ATBay_0_4G19740 and ATBay_0_5G62570) or (AtCg00340 and AtCg00350 and AtCg00510 and AtCg00630 and AtCg01060 and (ATBay_0_1G12070 or ATBay_0_4G13040) and ATBay_0_1G17280 and ATBay_0_1G37300 and ATBay_0_1G38210 and (ATBay_0_1G47940 or ATBay_0_3G25360) and ATBay_0_1G51150 and ATBay_0_2G46090 and ATBay_0_4G19740 and ATBay_0_4G35870 and ATBay_0_5G62570) or (AtCg00340 and AtCg00350 and AtCg00510 and AtCg00630 and AtCg01060 and ATBay_0_1G17280 and ATBay_0_1G37300 and ATBay_0_1G38210 and (ATBay_0_1G47940 or ATBay_0_3G25360) and ATBay_0_1G51150 and ATBay_0_2G20200 and ATBay_0_2G46090 and (ATBay_0_1G12070 or ATBay_0_4G13040) and ATBay_0_4G19740 and ATBay_0_5G62570) or (AtCg00340 and AtCg00350 and AtCg00510 and AtCg00630 and AtCg01060 and (ATBay_0_1G12070 or ATBay_0_4G13040) and ATBay_0_1G17280 and ATBay_0_1G37300 and ATBay_0_1G38210 and ATBay_0_1G51150 and ATBay_0_2G46090 and (ATBay_0_1G47940 or ATBay_0_3G25360) and ATBay_0_4G19740 and ATBay_0_4G35870 and ATBay_0_5G62570) or (AtCg00340 and AtCg00350 and AtCg00510 and AtCg00630 and AtCg01060 and ATBay_0_1G17280 and ATBay_0_1G37300 and ATBay_0_1G38210 and ATBay_0_1G51150 and ATBay_0_2G20200 and ATBay_0_2G46090 and (ATBay_0_1G47940 or ATBay_0_3G25360) and (ATBay_0_1G12070 or ATBay_0_4G13040) and ATBay_0_4G19740 and ATBay_0_5G62570) or (AtCg00340 and AtCg00350 and AtCg00510 and AtCg00630 and AtCg01060 and ATBay_0_1G17280 and ATBay_0_1G37300 and ATBay_0_1G38210 and (ATBay_0_1G47940 or ATBay_0_3G25360) and ATBay_0_1G51150 and ATBay_0_2G46090 and (ATBay_0_1G12070 or ATBay_0_4G13040) and ATBay_0_4G19740 and ATBay_0_4G35870 and ATBay_0_5G62570) or (AtCg00340 and AtCg00350 and AtCg00510 and AtCg00630 and AtCg01060 and ATBay_0_1G17280 and ATBay_0_1G37300 and ATBay_0_1G38210 and ATBay_0_1G51150 and ATBay_0_2G46090 and (ATBay_0_1G47940 or ATBay_0_3G25360) and (ATBay_0_1G12070 or ATBay_0_4G13040) and ATBay_0_4G19740 and ATBay_0_4G35870 and ATBay_0_5G62570)

6. photosystem I (PSI_h), EC 1.97.1.12
   Oxidized ferredoxin + Photon + Reduced plastocyanin => Reduced ferredoxin + Oxidized plastocyanin  (chloroplast)
   Genes: (AtCg00340 and AtCg00350 and AtCg00510 and AtCg00630 and AtCg01060 and (ATBay_0_1G12070 or ATBay_0_4G13040) and ATBay_0_1G17280 and ATBay_0_1G37300 and ATBay_0_1G38210 and (ATBay_0_1G47940 or ATBay_0_3G25360) and ATBay_0_1G51150 and ATBay_0_2G20200 and ATBay_0_2G46090 and ATBay_0_4G19740 and ATBay_0_5G62570) or (AtCg00340 and AtCg00350 and AtCg00510 and AtCg00630 and AtCg01060 and (ATBay_0_1G12070 or ATBay_0_4G13040) and ATBay_0_1G17280 and ATBay_0_1G37300 and ATBay_0_1G38210 and ATBay_0_1G51150 and ATBay_0_2G20200 and ATBay_0_2G46090 and (ATBay_0_1G47940 or ATBay_0_3G25360) and ATBay_0_4G19740 and ATBay_0_5G62570) or (AtCg00340 and AtCg00350 and AtCg00510 and AtCg00630 and AtCg01060 and (ATBay_0_1G12070 or ATBay_0_4G13040) and ATBay_0_1G17280 and ATBay_0_1G37300 and ATBay_0_1G38210 and (ATBay_0_1G47940 or ATBay_0_3G25360) and ATBay_0_1G51150 and ATBay_0_2G46090 and ATBay_0_4G19740 and ATBay_0_4G35870 and ATBay_0_5G62570) or (AtCg00340 and AtCg00350 and AtCg00510 and AtCg00630 and AtCg01060 and ATBay_0_1G17280 and ATBay_0_1G37300 and ATBay_0_1G38210 and (ATBay_0_1G47940 or ATBay_0_3G25360) and ATBay_0_1G51150 and ATBay_0_2G20200 and ATBay_0_2G46090 and (ATBay_0_1G12070 or ATBay_0_4G13040) and ATBay_0_4G19740 and ATBay_0_5G62570) or (AtCg00340 and AtCg00350 and AtCg00510 and AtCg00630 and AtCg01060 and (ATBay_0_1G12070 or ATBay_0_4G13040) and ATBay_0_1G17280 and ATBay_0_1G37300 and ATBay_0_1G38210 and ATBay_0_1G51150 and ATBay_0_2G46090 and (ATBay_0_1G47940 or ATBay_0_3G25360) and ATBay_0_4G19740 and ATBay_0_4G35870 and ATBay_0_5G62570) or (AtCg00340 and AtCg00350 and AtCg00510 and AtCg00630 and AtCg01060 and ATBay_0_1G17280 and ATBay_0_1G37300 and ATBay_0_1G38210 and ATBay_0_1G51150 and ATBay_0_2G20200 and ATBay_0_2G46090 and (ATBay_0_1G47940 or ATBay_0_3G25360) and (ATBay_0_1G12070 or ATBay_0_4G13040) and ATBay_0_4G19740 and ATBay_0_5G62570) or (AtCg00340 and AtCg00350 and AtCg00510 and AtCg00630 and AtCg01060 and ATBay_0_1G17280 and ATBay_0_1G37300 and ATBay_0_1G38210 and (ATBay_0_1G47940 or ATBay_0_3G25360) and ATBay_0_1G51150 and ATBay_0_2G46090 and (ATBay_0_1G12070 or ATBay_0_4G13040) and ATBay_0_4G19740 and ATBay_0_4G35870 and ATBay_0_5G62570) or (AtCg00340 and AtCg00350 and AtCg00510 and AtCg00630 and AtCg01060 and ATBay_0_1G17280 and ATBay_0_1G37300 and ATBay_0_1G38210 and ATBay_0_1G51150 and ATBay_0_2G46090 and (ATBay_0_1G47940 or ATBay_0_3G25360) and (ATBay_0_1G12070 or ATBay_0_4G13040) and ATBay_0_4G19740 and ATBay_0_4G35870 and ATBay_0_5G62570)

7. rxn02280 (R03186), EC 1.11.1.11
   2 Monodehydroascorbate <=> Ascorbate + Dehydroascorbate  (chloroplast)
   Genes: ATBay_0_1G69890 or ATBay_0_4G16090

8. L-ascorbate peroxidase (R09540), EC 1.11.1.11
   Hydrogen peroxide + 2 Ascorbate => 2 H2O, water + 2 Monodehydroascorbate  (chloroplast)
   Genes: ATBay_0_1G69890 or ATBay_0_4G16090